# Flagellar assembly - Streptococcus pyogenes HSC5 (serotype M14)
KEGG pathway spyh02040
Organism: Streptococcus pyogenes HSC5 (serotype M14) (Prokaryotes > Bacteria > Bacilli > Streptococcus)
Derived from the reference map by orthology, which does not show that the pathway is active here.
Only part of this genome's gene assignments is listed here.
Class: Cellular Processes > Cell motility

[Genes]
L897_03695: ABC transporter substrate-binding protein [K02424]
L897_03185: RNA polymerase primary sigma factor [K03086]
